# Cardiolipin Biosynthesis CL(22:5(7Z,10Z,13Z,16Z,19Z)/18:1(9Z)/22:5(7Z,10Z,13Z,16Z,19Z)/22:5(4Z,7Z,10Z,13Z,16Z)) (SMP0080290, PW081306)

Organism: Bos taurus
Category: Metabolic

## Reactions and transport
1. NADH + Dihydroxyacetone phosphate + Hydrogen Ion => NAD + Glycerol 3-phosphate; catalysed by Glycerol-3-phosphate dehydrogenase [NAD(+)], cytoplasmic (GPD1)
2. Clupanodonoyl-CoA + Glycerol 3-phosphate => Coenzyme A + LPA(22:5(7Z,10Z,13Z,16Z,19Z)/0:0); catalysed by Dihydroxyacetone phosphate acyltransferase (GNPAT)
3. Oleoyl-CoA + LPA(22:5(7Z,10Z,13Z,16Z,19Z)/0:0) => Coenzyme A + PA(22:5(7Z,10Z,13Z,16Z,19Z)/18:1(9Z)); catalysed by 1-acyl-sn-glycerol-3-phosphate acyltransferase delta (AGPAT4)
4. Transport: PA(22:5(7Z,10Z,13Z,16Z,19Z)/18:1(9Z)) [Mitochondrial Outer Membrane] => PA(22:5(7Z,10Z,13Z,16Z,19Z)/18:1(9Z)) [Mitochondrial Inner Membrane]
5. PA(22:5(7Z,10Z,13Z,16Z,19Z)/18:1(9Z)) + Cytidine triphosphate => CDP-DG(22:5(7Z,10Z,13Z,16Z,19Z)/18:1(9Z)) + Pyrophosphate; catalysed by Phosphatidate cytidylyltransferase 2 (CDS2); EC 2.7.7.41
6. CDP-DG(22:5(7Z,10Z,13Z,16Z,19Z)/18:1(9Z)) + Glycerol 3-phosphate => Cytidine monophosphate + PGP(22:5(7Z,10Z,13Z,16Z,19Z)/18:1(9Z)); catalysed by CDP-diacylglycerol--glycerol-3-phosphate 3-phosphatidyltransferase, mitochondrial (PGS1); EC 2.7.8.5
7. Water + PGP(22:5(7Z,10Z,13Z,16Z,19Z)/18:1(9Z)) => PG(22:5(7Z,10Z,13Z,16Z,19Z)/18:1(9Z)) + Phosphate; catalysed by Protein tyrosine phosphatase, mitochondrial 1 (PTPMT1)
8. PG(22:5(7Z,10Z,13Z,16Z,19Z)/18:1(9Z)) + CDP-DG(22:5(7Z,10Z,13Z,16Z,19Z)/22:5(4Z,7Z,10Z,13Z,16Z)) => Cytidine monophosphate + CL(22:5(7Z,10Z,13Z,16Z,19Z)/18:1(9Z)/22:5(7Z,10Z,13Z,16Z,19Z)/22:5(4Z,7Z,10Z,13Z,16Z)); catalysed by CRLS1 protein (CRLS1)

## Linked pathways
Glycolysis via Dihydroxyacetone phosphate

## Proteins
Glycerol-3-phosphate dehydrogenase [NAD(+)], cytoplasmic (GPD1, Q5EA88); Phosphatidate cytidylyltransferase 2 (CDS2, A0JNC1); Dihydroxyacetone phosphate acyltransferase (GNPAT, A4IF87); CDP-diacylglycerol--glycerol-3-phosphate 3-phosphatidyltransferase, mitochondrial (PGS1, Q2KJ28); CRLS1 protein (CRLS1, A5PJS7); Protein tyrosine phosphatase, mitochondrial 1 (PTPMT1, Q2NKZ7); 1-acyl-sn-glycerol-3-phosphate acyltransferase delta (AGPAT4, Q5E9R2)

## Metabolites
CDP-DG(22:5(7Z,10Z,13Z,16Z,19Z)/18:1(9Z)); CDP-DG(22:5(7Z,10Z,13Z,16Z,19Z)/22:5(4Z,7Z,10Z,13Z,16Z)); CL(22:5(7Z,10Z,13Z,16Z,19Z)/18:1(9Z)/22:5(7Z,10Z,13Z,16Z,19Z)/22:5(4Z,7Z,10Z,13Z,16Z)); Clupanodonoyl-CoA; Coenzyme A; Cytidine monophosphate; Cytidine triphosphate; Dihydroxyacetone phosphate; Glycerol 3-phosphate; Hydrogen Ion; LPA(22:5(7Z,10Z,13Z,16Z,19Z)/0:0); NAD; NADH; Oleoyl-CoA; PA(22:5(7Z,10Z,13Z,16Z,19Z)/18:1(9Z)); PG(22:5(7Z,10Z,13Z,16Z,19Z)/18:1(9Z)); PGP(22:5(7Z,10Z,13Z,16Z,19Z)/18:1(9Z)); Phosphate; Pyrophosphate; Water

## Summary
Cardiolipin (CL) is an important component of the inner mitochondrial membrane where it constitutes about 20% of the total lipid composition. It is essential for the optimal function of numerous enzymes that are involved in mitochondrial energy metabolism. (Wikipedia) Cardiolipin biosynthesis occurs mainly in the mitochondria, but there also exists an alternative synthesis route for CDP-diacylglycerol that takes place in the endoplasmic reticulum. This second route may supplement this pathway. All membrane-localized enzymes are coloured dark green in the image. First, dihydroxyacetone phosphate (or glycerone phosphate) from glycolysis is used by the cytosolic enzyme glycerol-3-phosphate dehydrogenase [NAD(+)] to synthesize sn-glycerol 3-phosphate. Second, the mitochondrial outer membrane enzyme glycerol-3-phosphate acyltransferase esterifies an acyl-group to the sn-1 position of sn-glycerol 3-phosphate to form 1-acyl-sn-glycerol 3-phosphate (lysophosphatidic acid or LPA). Third, the enzyme 1-acyl-sn-glycerol-3-phosphate acyltransferase converts LPA into phosphatidic acid (PA or 1,2-diacyl-sn-glycerol 3-phosphate) by esterifying an acyl-group to the sn-2 position of the glycerol backbone. PA is then transferred to the inner mitochondrial membrane to continue cardiolipin synthesis. Fourth, magnesium-dependent phosphatidate cytidylyltransferase catalyzes the conversion of PA into CDP-diacylglycerol. Fifth, CDP-diacylglycerol--glycerol-3-phosphate 3-phosphatidyltransferase synthesizes phosphatidylglycerophosphate (PGP). Sixth, phosphatidylglycerophosphatase and protein-tyrosine phosphatase dephosphorylates PGP to form phosphatidylglycerol (PG). Last, cardiolipin synthase catalyzes the synthesis of cardiolipin by transferring a phosphatidyl group from a second CDP-diacylglycerol to PG. It requires a divalent metal cation cofactor.